Transport, extracellular in Enterococcus faecium 9830091 5
Subsystem of AGORA2 Enterococcus faecium 9830091 5, a genome-scale metabolic model of Enterococcus faecium 9830091 5, version 2.01. It holds 155 reactions and 172 genes.

- 1,2-Diacyl-sn-glycerol (dioctadecanoyl, n-C18:0) [extracellular space] => 1,2-Diacyl-sn-glycerol (dioctadecanoyl, n-C18:0) [cytosol]. 1,2 diacylglycerol transport (extracellular to cytoplasm, n-C18:0), no gene assigned.
- 1,5-Diaminopentane [cytosol] => 1,5-Diaminopentane [extracellular space]. 1,5-Diaminopentane (cadaverine) export, no gene assigned.
- 2-Oxobutanoate [extracellular space] + H+ [extracellular space] <=> 2-Oxobutanoate [cytosol] + H+ [cytosol]. 2-Oxobutanoate transport via proton symport, reversible, no gene assigned.
- Acetaldehyde [extracellular space] <=> Acetaldehyde [cytosol]. Acetaldehyde Reversible Transport, no gene assigned.
- N-acetyl-D-glucosamine [extracellular space] + H+ [extracellular space] => N-acetyl-D-glucosamine [cytosol] + H+ [cytosol]. N-acetylglucosamine transport via proton symport irreversible, no gene assigned.
- N-acetyl-D-glucosamine [extracellular space] + Phosphoenolpyruvate [cytosol] => N-acetyl-D-glucosamine 6-phosphate(2-) [cytosol] + Pyruvate [cytosol]. N-Acetyl-D-glucosamine transport via PEP:Pyr PTS (EC 2.7.1.69), encoded by (SGG_RS10140 or SGG_RS05770) and (SGG_RS10140 or SGG_RS05770) and unknown gene and SGG_RS11285.
- (R)-Acetoin [extracellular space] <=> (R)-Acetoin [cytosol]. R acetoin diffusion, no gene assigned.
- Acetate [extracellular space] <=> Acetate [cytosol]. acetate transporter, no gene assigned.
- Adenosine [extracellular space] + H+ [extracellular space] <=> Adenosine [cytosol] + H+ [cytosol]. Adenosine Transport Cnt3, no gene assigned.
- Adenosylcobalamin [extracellular space] + ATP [cytosol] + H2O [cytosol] => Adenosylcobalamin [cytosol] + ADP [cytosol] + H+ [cytosol] + phosphate [cytosol]. Adenosylcobalamin transport via ABC system, encoded by 1157433.3.1054_58.peg.
- L-alanyl-L-aspartate [extracellular space] + ATP [cytosol] + H2O [cytosol] => ADP [cytosol] + L-alanyl-L-aspartate [cytosol] + H+ [cytosol] + phosphate [cytosol]. L-alanyl-L-aspartate transport via ABC system, encoded by (SGG_RS12650 or SGG_RS03865) or (SGG_RS03875 or SGG_RS12640) or (SGG_RS03860 or SGG_RS12645) or (SGG_RS12625 or SGG_RS03880).
- L-alanyl-L-glutamine [extracellular space] + ATP [cytosol] + H2O [cytosol] => ADP [cytosol] + L-alanyl-L-glutamine [cytosol] + H+ [cytosol] + phosphate [cytosol]. L-alanyl-L-glutamine transport via ABC system, encoded by (SGG_RS12650 or SGG_RS03865) or (SGG_RS03875 or SGG_RS12640) or (SGG_RS12645 or SGG_RS03860) or (SGG_RS12625 or SGG_RS03880).
- L-alanyl-L-glutamate [extracellular space] + ATP [cytosol] + H2O [cytosol] => ADP [cytosol] + L-alanyl-L-glutamate [cytosol] + H+ [cytosol] + phosphate [cytosol]. L-alanyl-L-glutamate transport via ABC system, encoded by (SGG_RS12650 or SGG_RS03865) or (SGG_RS03875 or SGG_RS12640) or (SGG_RS12645 or SGG_RS03860) or (SGG_RS03880 or SGG_RS12625).
- L-alanylglycine [extracellular space] + ATP [cytosol] + H2O [cytosol] => ADP [cytosol] + L-alanylglycine [cytosol] + H+ [cytosol] + phosphate [cytosol]. L-alanylglycine transport via ABC system, encoded by (SGG_RS03865 or SGG_RS12650) or (SGG_RS12640 or SGG_RS03875) or (SGG_RS12645 or SGG_RS03860) or (SGG_RS03880 or SGG_RS12625).
- L-alanyl-L-histidine [extracellular space] + ATP [cytosol] + H2O [cytosol] => ADP [cytosol] + L-alanyl-L-histidine [cytosol] + H+ [cytosol] + phosphate [cytosol]. L-alanyl-L-histidine transport via ABC system, encoded by (SGG_RS03865 or SGG_RS12650) or (SGG_RS12640 or SGG_RS03875) or (SGG_RS03860 or SGG_RS12645) or (SGG_RS12625 or SGG_RS03880).
- L-alanyl-L-leucine [extracellular space] + ATP [cytosol] + H2O [cytosol] => ADP [cytosol] + L-alanyl-L-leucine [cytosol] + H+ [cytosol] + phosphate [cytosol]. L-alanyl-L-leucine transport via ABC system, encoded by (SGG_RS03865 or SGG_RS12650) or (SGG_RS12640 or SGG_RS03875) or (SGG_RS03860 or SGG_RS12645) or (SGG_RS03880 or SGG_RS12625).
- L-alanine [extracellular space] <=> L-alanine [cytosol]. Transport of Alanine via Pat4, encoded by 1157433.3.160.peg or 1157433.3.320.peg or 1157433.3.2303.peg.
- L-alanyl-L-threonine [extracellular space] + ATP [cytosol] + H2O [cytosol] => ADP [cytosol] + L-alanyl-L-threonine [cytosol] + H+ [cytosol] + phosphate [cytosol]. L-alanyl-L-threonine transport via ABC system, encoded by (SGG_RS12650 or SGG_RS03865) or (SGG_RS12640 or SGG_RS03875) or (SGG_RS12645 or SGG_RS03860) or (SGG_RS03880 or SGG_RS12625).
- Arbutin [extracellular space] + Phosphoenolpyruvate [cytosol] => Arbutin 6-phosphate [cytosol] + Pyruvate [cytosol]. arbutin transport via PEP:Pyr PTS, encoded by unknown gene and SGG_RS13605 and SGG_RS13605 and SGG_RS13605 and SGG_RS11285.
- L-arabinose [extracellular space] + ATP [cytosol] + H2O [cytosol] => ADP [cytosol] + L-arabinose [cytosol] + H+ [cytosol] + phosphate [cytosol]. L-arabinose transport via ABC system (EC 3.6.3.17), encoded by (SGG_RS06415 and SGG_RS06420 and SGG_RS06425) or SGG_RS12700 or SGG_RS09325 or SGG_RS09320 or SGG_RS09315.
- L-arginine [extracellular space] + H+ [extracellular space] => L-arginine [cytosol] + H+ [cytosol]. L arginine transport in via proton symport, no gene assigned.
- L-arginine [extracellular space] + Ornithine [cytosol] <=> L-arginine [cytosol] + Ornithine [extracellular space]. Y+Lat2 Utilized Transport, encoded by 1157433.3.1372.peg or 1157433.3.2293.peg or 1157433.3.2396.peg.
- Arsenobetaine [extracellular space] + ATP [cytosol] + H2O [cytosol] => ADP [cytosol] + Arsenobetaine [cytosol] + H+ [cytosol] + phosphate [cytosol]. arsenobetaine transport in via ABC system, encoded by SGG_RS12105 and SGG_RS12100 and SGG_RS12105.
- ATP [cytosol] + Biotin [extracellular space] + H2O [cytosol] => ADP [cytosol] + Biotin [cytosol] + H+ [cytosol] + phosphate [cytosol]. Biotin transport via ABC system, encoded by 1157433.3.138_16.peg.
- calcium(2+) [extracellular space] + H+ [cytosol] => calcium(2+) [cytosol] + H+ [extracellular space]. Calcium transport via proton antiport, irreversible, no gene assigned.
- ATP [cytosol] + Cadmium [cytosol] + H2O [cytosol] => ADP [cytosol] + Cadmium [extracellular space] + H+ [cytosol] + phosphate [cytosol]. cadmium transport out via ABC system (EC 3.6.3.3, 3.6.3.46), encoded by SGG_RS15960 or SGG_RS11425 or SGG_RS15970 or SGG_RS16005 or SGG_RS13305 or SGG_RS15335 or SGG_RS09170 or SGG_RS13275.
- Cadmium [cytosol] + H+ [extracellular space] + potassium [extracellular space] <=> Cadmium [extracellular space] + H+ [cytosol] + potassium [cytosol]. cadmium transport out via antiport, reversible, encoded by SGG_RS11190.
- potassium [extracellular space] <=> potassium [cytosol]. potassium transport via uniport reversible (facilitated diffusion), no gene assigned.
- H+ [extracellular space] + potassium [cytosol] => H+ [cytosol] + potassium [extracellular space]. potassium proton antiporter irreversible, encoded by (SGG_RS12465 or SGG_RS14050) or SGG_RS11170.
- H+ [extracellular space] + potassium [extracellular space] + Zinc [cytosol] <=> H+ [cytosol] + potassium [cytosol] + Zinc [extracellular space]. Zinc transport out via antiport, encoded by SGG_RS11190.
- ATP [cytosol] + H2O [cytosol] + Zinc [extracellular space] => ADP [cytosol] + H+ [cytosol] + phosphate [cytosol] + Zinc [cytosol]. zinc transport via ABC system (EC 3.6.3.5), encoded by SGG_RS05975 and SGG_RS05965 and SGG_RS05970.
- cellobiose [extracellular space] + Phosphoenolpyruvate [cytosol] => 6-Phospho-beta-D-glucosyl-(1,4)-D-glucose [cytosol] + Pyruvate [cytosol]. cellobiose transport via PEPPyr PTS, encoded by ((SGG_RS10125 or SGG_RS04775 or SGG_RS04755 or SGG_RS12225 or SGG_RS06390 or SGG_RS10075 or SGG_RS10955) and (SGG_RS04770 or SGG_RS10950 or SGG_RS06380)) or (SGG_RS10945 or SGG_RS06370 or SGG_RS04765 or SGG_RS13795).
- ATP [cytosol] + L-cysteinylglycine [extracellular space] + H2O [cytosol] => ADP [cytosol] + L-cysteinylglycine [cytosol] + H+ [cytosol] + phosphate [cytosol]. L-cysteinylglycine transport via ABC system, encoded by (SGG_RS12650 or SGG_RS03865) or (SGG_RS12640 or SGG_RS03875) or (SGG_RS12645 or SGG_RS03860) or (SGG_RS03880 or SGG_RS12625).
- ATP [cytosol] + Choline [extracellular space] + H2O [cytosol] => ADP [cytosol] + Choline [cytosol] + H+ [cytosol] + phosphate [cytosol]. choline transport via ABC system, encoded by SGG_RS04310 and SGG_RS04305 and SGG_RS04295 and SGG_RS04300.
- Choline [extracellular space] + H+ [extracellular space] <=> Choline [cytosol] + H+ [cytosol]. choline transport via proton symport, reversible, encoded by SGG_RS12475.
- ATP [cytosol] + Choline sulfate [extracellular space] + H2O [cytosol] => ADP [cytosol] + Choline sulfate [cytosol] + H+ [cytosol] + phosphate [cytosol]. Choline ABC transport, encoded by SGG_RS04310 and SGG_RS04305 and SGG_RS04300 and SGG_RS04295.
- CO2 [extracellular space] <=> CO2 [cytosol]. CO2 Transporter via Diffusion, no gene assigned.
- Co2+ [cytosol] <=> Co2+ [extracellular space]. cobalt transport in/out via permease (no H+), encoded by SGG_RS10825.
- ATP [cytosol] + L-Carnitine [extracellular space] + H2O [cytosol] => ADP [cytosol] + L-Carnitine [cytosol] + H+ [cytosol] + phosphate [cytosol]. L-carnitine transport via ABC system, encoded by SGG_RS04310 and SGG_RS04305 and SGG_RS04300 and SGG_RS04295.
- ATP [cytosol] + crotonobetaine [extracellular space] + H2O [cytosol] => ADP [cytosol] + crotonobetaine [cytosol] + H+ [cytosol] + phosphate [cytosol]. Crotono-betaine ABC transport, encoded by SGG_RS12105 and SGG_RS12105 and SGG_RS12100.
- D-alanine [extracellular space] + H+ [extracellular space] <=> D-alanine [cytosol] + H+ [cytosol]. D-Alanine Transport via Proton Symport, encoded by (SGG_RS04105 or SGG_RS04840) or ((SGG_RS04840 or SGG_RS04105) and unknown gene).
- ATP [cytosol] + Gemcitabine [extracellular space] + H2O [cytosol] => ADP [cytosol] + Gemcitabine [cytosol] + H+ [cytosol] + phosphate [cytosol]. Gemcitabine (2,2-difluorodeoxycytidine) Purine nucleoside ABC transporter, no gene assigned.
- 2,2-Difluorodeoxyuridine [cytosol] => 2,2-Difluorodeoxyuridine [extracellular space]. 2,2-Difluorodeoxyuridine export, no gene assigned.
- L-dopa [extracellular space] + Dopamine [cytosol] <=> L-dopa [cytosol] + Dopamine [extracellular space]. L-Dopa/Dopamine antiport, encoded by 1157433.3.319.peg or 1157433.3.386.peg.
- L-dopa [extracellular space] + Dopamine [cytosol] + H+ [cytosol] + Sodium [extracellular space] <=> L-dopa [cytosol] + Dopamine [extracellular space] + H+ [extracellular space] + Sodium [cytosol]. L-Dopa/Dopamine antiport via Na+ and proton, encoded by 1157433.3.387.peg.
- ATP [cytosol] + 2-deoxy-D-ribose [extracellular space] + H2O [cytosol] => ADP [cytosol] + 2-deoxy-D-ribose [cytosol] + H+ [cytosol] + phosphate [cytosol]. Deoxyribose transport via ABC system, encoded by unknown gene and SGG_RS05325 and unknown genes.
- H+ [extracellular space] + D-serine [extracellular space] <=> H+ [cytosol] + D-serine [cytosol]. d_Serine transport via proton symport, encoded by SGG_RS04840 or SGG_RS04105.
- H+ [extracellular space] + D-lactate [extracellular space] <=> H+ [cytosol] + D-lactate [cytosol]. D-Lactate Transport via Proton Symport, no gene assigned.
- Ethanol [extracellular space] + H+ [extracellular space] <=> Ethanol [cytosol] + H+ [cytosol]. ethanol reversible transport via proton symport, no gene assigned.
- ATP [cytosol] + Fe2+ [extracellular space] + H2O [cytosol] => ADP [cytosol] + Fe2+ [cytosol] + H+ [cytosol] + phosphate [cytosol]. iron (II) transport via ABC system, encoded by SGG_RS12085.
- ATP [cytosol] + Fe3+ [extracellular space] + H2O [cytosol] => ADP [cytosol] + Fe3+ [cytosol] + H+ [cytosol] + phosphate [cytosol]. iron (III) transport via ABC system (EC 3.6.3.30), no gene assigned.
- ATP [cytosol] + Ferrichrome [extracellular space] + H2O [cytosol] => ADP [cytosol] + Ferrichrome [cytosol] + H+ [cytosol] + phosphate [cytosol]. Ferrichrome transport via ABC module, encoded by SGG_RS03930 and SGG_RS03915 and SGG_RS03925.
- Formate [extracellular space] + H+ [extracellular space] <=> Formate [cytosol] + H+ [cytosol]. formate transport in via proton symport, encoded by SGG_RS04015.
- D-Fructose [extracellular space] + Phosphoenolpyruvate [cytosol] => D-Fructose 1-phosphate [cytosol] + Pyruvate [cytosol]. D-fructose transport via PEP:Pyr PTS, encoded by (SGG_RS10495 or SGG_RS07435) and unknown gene and SGG_RS11285 and (SGG_RS07435 or SGG_RS10495) and (SGG_RS07435 or SGG_RS10495 or SGG_RS10490).
- D-Fructose [extracellular space] <=> D-Fructose [cytosol]. Transport of D-Fructose via Uniport, no gene assigned.
- galactitol [extracellular space] + Phosphoenolpyruvate [cytosol] => Galactitol 1-phosphate [cytosol] + Pyruvate [cytosol]. Galactitol transport via PEP:Pyr PTS, encoded by unknown genes and SGG_RS11285 and unknown genes.
- ATP [cytosol] + D-Galactose [extracellular space] + H2O [cytosol] => ADP [cytosol] + D-Galactose [cytosol] + H+ [cytosol] + phosphate [cytosol]. D-galactose transport via ABC system (EC 3.6.3.17), no gene assigned.
- D-Galactose [extracellular space] <=> D-Galactose [cytosol]. Galactose Transport (Uniport), no gene assigned.
- D-Glucosamine [extracellular space] + Phosphoenolpyruvate [cytosol] => D-Glucosamine 6-phosphate [cytosol] + Pyruvate [cytosol]. D-glucosamine transport via PEP:Pyr PTS, encoded by SGG_RS11285 and unknown gene.
- ATP [cytosol] + gamma-butyrobetaine [extracellular space] + H2O [cytosol] => ADP [cytosol] + gamma-butyrobetaine [cytosol] + H+ [cytosol] + phosphate [cytosol]. gbbtn[c] ABC transport, encoded by SGG_RS12100 and SGG_RS12105 and SGG_RS12105.
- ATP [cytosol] + D-glucose [extracellular space] + H2O [cytosol] => ADP [cytosol] + D-glucose [cytosol] + H+ [cytosol] + phosphate [cytosol]. D-glucose transport via ABC system (EC 3.6.3.17), encoded by (SGG_RS06420 and SGG_RS06425 and SGG_RS06415) or SGG_RS12700.
- D-glucose [extracellular space] + Phosphoenolpyruvate [cytosol] => D-Glucose 6-phosphate [cytosol] + Pyruvate [cytosol]. D-glucose transport via PEP:Pyr PTS, encoded by (SGG_RS11285 and unknown genes or (SGG_RS05170 and SGG_RS05170).
- ATP [cytosol] + L-glutamine [extracellular space] + H2O [cytosol] => ADP [cytosol] + L-glutamine [cytosol] + H+ [cytosol] + phosphate [cytosol]. L-glutamine transport via ABC system (EC 3.6.3.21), encoded by SGG_RS07290 and unknown gene and SGG_RS09000.
- 4-Aminobutanoate [cytosol] + L-glutamate [extracellular space] <=> 4-Aminobutanoate [extracellular space] + L-glutamate [cytosol]. 4-aminobutyrate/glutamate antiport, encoded by SGG_RS04615 or SGG_RS08150.
- ATP [cytosol] + Glycyl-L-asparagine [extracellular space] + H2O [cytosol] => ADP [cytosol] + Glycyl-L-asparagine [cytosol] + H+ [cytosol] + phosphate [cytosol]. Glycyl-L-asparagine transport via ABC system, encoded by (SGG_RS03865 or SGG_RS12650) or (SGG_RS12640 or SGG_RS03875) or (SGG_RS03860 or SGG_RS12645) or (SGG_RS03880 or SGG_RS12625).
- ATP [cytosol] + Glycyl-L-aspartate [extracellular space] + H2O [cytosol] => ADP [cytosol] + Glycyl-L-aspartate [cytosol] + H+ [cytosol] + phosphate [cytosol]. Glycyl-L-aspartate transport via ABC system, encoded by (SGG_RS12650 or SGG_RS03865) or (SGG_RS12640 or SGG_RS03875) or (SGG_RS12645 or SGG_RS03860) or (SGG_RS12625 or SGG_RS03880).
- ATP [cytosol] + glycine betaine [extracellular space] + H2O [cytosol] => ADP [cytosol] + glycine betaine [cytosol] + H+ [cytosol] + phosphate [cytosol]. Glycine betaine transport via ABC system, encoded by (SGG_RS12105 and SGG_RS12100 and SGG_RS12105) or SGG_RS09590 or SGG_RS09595 or SGG_RS12100.
- ATP [cytosol] + Gly-Cys [extracellular space] + H2O [cytosol] => ADP [cytosol] + Gly-Cys [cytosol] + H+ [cytosol] + phosphate [cytosol]. Gly-Cys ABC transporter, encoded by (SGG_RS03865 or SGG_RS12650) or (SGG_RS03875 or SGG_RS12640) or (SGG_RS12645 or SGG_RS03860) or (SGG_RS12625 or SGG_RS03880).
- Glycerol [cytosol] <=> Glycerol [extracellular space]. Glycerol Transport via Channel, encoded by SGG_RS03970 or SGG_RS05025.
- ATP [cytosol] + Glycyl-L-glutamine [extracellular space] + H2O [cytosol] => ADP [cytosol] + Glycyl-L-glutamine [cytosol] + H+ [cytosol] + phosphate [cytosol]. Glycyl-L-glutamine transport via ABC system, encoded by (SGG_RS03865 or SGG_RS12650) or (SGG_RS03875 or SGG_RS12640) or (SGG_RS03860 or SGG_RS12645) or (SGG_RS12625 or SGG_RS03880).
- ATP [cytosol] + Glycyl-L-glutamate [extracellular space] + H2O [cytosol] => ADP [cytosol] + Glycyl-L-glutamate [cytosol] + H+ [cytosol] + phosphate [cytosol]. Glycyl-L-glutamate transport via ABC system, encoded by (SGG_RS12650 or SGG_RS03865) or (SGG_RS03875 or SGG_RS12640) or (SGG_RS03860 or SGG_RS12645) or (SGG_RS12625 or SGG_RS03880).
- Glycylleucine [extracellular space] + H+ [extracellular space] => Glycylleucine [cytosol] + H+ [cytosol]. Transport of Glycylleucine by the Apical Pept1 Amino Acid Transporters, encoded by (SGG_RS03865 or SGG_RS12650) or (SGG_RS03875 or SGG_RS12640) or (SGG_RS12645 or SGG_RS03860) or (SGG_RS12625 or SGG_RS03880).
- ATP [cytosol] + Glycyl-L-methionine [extracellular space] + H2O [cytosol] => ADP [cytosol] + Glycyl-L-methionine [cytosol] + H+ [cytosol] + phosphate [cytosol]. Glycyl-L-methionine transport via ABC system, encoded by (SGG_RS03865 or SGG_RS12650) or (SGG_RS03875 or SGG_RS12640) or (SGG_RS03860 or SGG_RS12645) or (SGG_RS03880 or SGG_RS12625).
- ATP [cytosol] + Glycylphenylalanine [extracellular space] + H2O [cytosol] => ADP [cytosol] + Glycylphenylalanine [cytosol] + H+ [cytosol] + phosphate [cytosol]. Glycyl-L-phenylalanine transport via ABC system, encoded by (SGG_RS03865 or SGG_RS12650) or (SGG_RS12640 or SGG_RS03875) or (SGG_RS12645 or SGG_RS03860) or (SGG_RS12625 or SGG_RS03880).
- ATP [cytosol] + Glycylproline [extracellular space] + H2O [cytosol] => ADP [cytosol] + Glycylproline [cytosol] + H+ [cytosol] + phosphate [cytosol]. Glycyl-L-proline transport via ABC system, encoded by (SGG_RS03865 or SGG_RS12650) or (SGG_RS12640 or SGG_RS03875) or (SGG_RS03860 or SGG_RS12645) or (SGG_RS03880 or SGG_RS12625).
- ATP [cytosol] + Glycyl-L-tyrosine [extracellular space] + H2O [cytosol] => ADP [cytosol] + Glycyl-L-tyrosine [cytosol] + H+ [cytosol] + phosphate [cytosol]. Glycyl-L-tyrosine transport via ABC system, encoded by (SGG_RS03865 or SGG_RS12650) or (SGG_RS12640 or SGG_RS03875) or (SGG_RS03860 or SGG_RS12645) or (SGG_RS03880 or SGG_RS12625).
- Glycine [extracellular space] + H+ [extracellular space] <=> Glycine [cytosol] + H+ [cytosol]. Glycine Reversible Transport via Proton Symport, encoded by 1157433.3.160_7.peg or 1157433.3.2303_7.peg or 1157433.3.320_7.peg.
- H2O [extracellular space] <=> H2O [cytosol]. H2O Transport via Diffusion, no gene assigned.
- ATP [cytosol] + H2O [cytosol] + Protoheme [extracellular space] => ADP [cytosol] + H+ [cytosol] + Protoheme [cytosol] + phosphate [cytosol]. Heme transport via ABC system (EC 3.6.3.41), no gene assigned.
- ATP [cytosol] + H2O [cytosol] + Hg2+ [cytosol] => ADP [cytosol] + H+ [cytosol] + Hg2+ [extracellular space] + phosphate [cytosol]. Mercury (Hg+2) ABC transporter, encoded by SGG_RS11425 or SGG_RS15960 or SGG_RS16005 or SGG_RS15970 or SGG_RS13305 or SGG_RS09170 or SGG_RS15335 or SGG_RS13275.
- L-histidine [cytosol] <=> L-histidine [extracellular space]. Transport of L-Histidine by Y+ Transporter, encoded by 1157433.3.2445_16.peg.
- 4-Amino-5-hydroxymethyl-2-methylpyrimidine [extracellular space] + ATP [cytosol] + H2O [cytosol] => 4-Amino-5-hydroxymethyl-2-methylpyrimidine [cytosol] + ADP [cytosol] + H+ [cytosol] + phosphate [cytosol]. Hydroxymethylpyrimidine transport via ABC, encoded by 1157433.3.1065.peg.
- Hypoxanthine [extracellular space] <=> Hypoxanthine [cytosol]. Hypoxanthine Transport, encoded by SGG_RS11540 or SGG_RS04980 or SGG_RS04515.
- H+ [extracellular space] + L-isoleucine [extracellular space] <=> H+ [cytosol] + L-isoleucine [cytosol]. L-isoleucine reversible transport via proton symport, encoded by SGG_RS13550 or SGG_RS04095.
- L-isoleucine [extracellular space] + Sodium [extracellular space] => L-isoleucine [cytosol] + Sodium [cytosol]. Transport of L-Isoleucine  via Sodium Symport, encoded by 1157433.3.158_27.peg.
- H+ [extracellular space] + Lactulose [extracellular space] <=> H+ [cytosol] + Lactulose [cytosol]. Lactulose transport via proton symport, no gene assigned.
- ATP [cytosol] + H2O [cytosol] + Lactose [extracellular space] => ADP [cytosol] + H+ [cytosol] + Lactose [cytosol] + phosphate [cytosol]. lactose transport via ABC system (import), no gene assigned.
- H+ [extracellular space] + L-leucine [extracellular space] <=> H+ [cytosol] + L-leucine [cytosol]. L-leucine reversible transport via proton symport, encoded by SGG_RS13550 or SGG_RS04095.
- L-leucine [extracellular space] + Sodium [extracellular space] => L-leucine [cytosol] + Sodium [cytosol]. Transport of L-Leucine via Sodium Symport, encoded by 1157433.3.158_27.peg.
- H+ [extracellular space] + L-lysine [extracellular space] <=> H+ [cytosol] + L-lysine [cytosol]. L-lysine reversible transport via proton symport, encoded by 1157433.3.161_28.peg or 1157433.3.162_23_24.peg or 1157433.3.162_23_24.peg.
- H+ [extracellular space] + L-lactate [extracellular space] <=> H+ [cytosol] + L-lactate [cytosol]. L-Lactate Reversible Transport via Proton Symport, no gene assigned.
- ATP [cytosol] + H2O [cytosol] + Maltohexaose [extracellular space] => ADP [cytosol] + H+ [cytosol] + Maltohexaose [cytosol] + phosphate [cytosol]. maltohexaose transport via ABC system, encoded by (SGG_RS16385 or SGG_RS16380 or SGG_RS08305) or (SGG_RS12295 or SGG_RS08310) or SGG_RS08300.
- ATP [cytosol] + H2O [cytosol] + maltotriose [extracellular space] => ADP [cytosol] + H+ [cytosol] + maltotriose [cytosol] + phosphate [cytosol]. Maltotriose transport via ABC system (EC 3.6.3), encoded by (SGG_RS12295 or SGG_RS08310) and unknown gene and (SGG_RS16385 or SGG_RS08305 or SGG_RS16380) and SGG_RS08300.
- ATP [cytosol] + H2O [cytosol] + Maltose [extracellular space] => ADP [cytosol] + H+ [cytosol] + Maltose [cytosol] + phosphate [cytosol]. maltose transport via ABC system (EC 3.6.3.19), encoded by (SGG_RS06415 and SGG_RS06425 and SGG_RS06420) or SGG_RS12700 or ((SGG_RS16385 or SGG_RS16380 or SGG_RS08305) and (SGG_RS12295 or SGG_RS08310) and SGG_RS08300).
- Maltose [extracellular space] + Phosphoenolpyruvate [cytosol] => Maltose 6-phosphate [cytosol] + Pyruvate [cytosol]. maltose transport via PEP:Pyr PTS, encoded by SGG_RS11285 and SGG_RS05170 and SGG_RS05170 and unknown gene.
- ATP [cytosol] + H2O [cytosol] + mannotriose (beta-1,4) [extracellular space] => ADP [cytosol] + H+ [cytosol] + mannotriose (beta-1,4) [cytosol] + phosphate [cytosol]. mannotriose transport via ABC transporter, no gene assigned.
- ATP [cytosol] + H2O [cytosol] + D-Mannose [extracellular space] => ADP [cytosol] + H+ [cytosol] + D-Mannose [cytosol] + phosphate [cytosol]. mannose transport via ABC transporter, no gene assigned.
- D-Mannose [extracellular space] + Phosphoenolpyruvate [cytosol] => D-Mannose 6-phosphate [cytosol] + Pyruvate [cytosol]. D-mannose transport via PEP:Pyr PTS, encoded by (SGG_RS12750 or SGG_RS10755) or ((SGG_RS12745 or SGG_RS10750) and SGG_RS11285 and (SGG_RS12740 or SGG_RS10740 or SGG_RS10745) and unknown gene and (SGG_RS10745 or SGG_RS12735)).
- ATP [cytosol] + H2O [cytosol] + L-methionyl-L-alanine [extracellular space] => ADP [cytosol] + H+ [cytosol] + L-methionyl-L-alanine [cytosol] + phosphate [cytosol]. L-methionyl-L-alanine transport via ABC system, encoded by (SGG_RS03865 or SGG_RS12650) or (SGG_RS03875 or SGG_RS12640) or (SGG_RS12645 or SGG_RS03860) or (SGG_RS12625 or SGG_RS03880).
- ATP [cytosol] + H2O [cytosol] + D-Methionine [extracellular space] => ADP [cytosol] + H+ [cytosol] + D-Methionine [cytosol] + phosphate [cytosol]. D-methionine transport via ABC system, encoded by unknown gene and (SGG_RS14880 or SGG_RS14565) and (SGG_RS14885 or SGG_RS14570).
- ATP [cytosol] + H2O [cytosol] + L-Methionine Sulfoxide [extracellular space] => ADP [cytosol] + H+ [cytosol] + L-Methionine Sulfoxide [cytosol] + phosphate [cytosol]. L-methionine S-oxide transport via ABC system, encoded by unknown gene and (SGG_RS14570 or SGG_RS14885) and (SGG_RS14565 or SGG_RS14880).
- ATP [cytosol] + H2O [cytosol] + L-methionine-R-sulfoxide [extracellular space] => ADP [cytosol] + H+ [cytosol] + L-methionine-R-sulfoxide [cytosol] + phosphate [cytosol]. L-methionine R-oxide transport via ABC system, encoded by (SGG_RS14570 or SGG_RS14885) and (SGG_RS14565 or SGG_RS14880) and unknown gene.
- ATP [cytosol] + H2O [cytosol] + L-methionine [extracellular space] => ADP [cytosol] + H+ [cytosol] + L-methionine [cytosol] + phosphate [cytosol]. L-methionine transport via ABC system, encoded by 1157433.3.2308_25.peg or 1157433.3.2309_24.peg or 1157433.3.2310_23.peg or 1157433.3.2378_25.peg or 1157433.3.2379_24.peg or 1157433.3.2380_23.peg or 1157433.3.457_23.peg.
- Menaquinone 8 [cytosol] <=> Menaquinone 8 [extracellular space]. Menaquinone Secretion/ Uptake (Menaquinone 8), no gene assigned.
- D-Mannitol [extracellular space] + Phosphoenolpyruvate [cytosol] => D-Mannitol 1-phosphate [cytosol] + Pyruvate [cytosol]. mannitol transport via PEP:Pyr PTS, encoded by (SGG_RS12415 or SGG_RS12440) and SGG_RS11285 and (SGG_RS12445 or SGG_RS04920 or SGG_RS12425) and (SGG_RS12440 or SGG_RS12415) and unknown gene.
- ATP [cytosol] + H2O [cytosol] + Mn2+ [extracellular space] => ADP [cytosol] + H+ [cytosol] + Mn2+ [cytosol] + phosphate [cytosol]. manganese transport via ABC system (EC 3.6.3.35), encoded by SGG_RS15175 and SGG_RS15170 and SGG_RS15180 and unknown gene.
- H+ [extracellular space] + Mn2+ [extracellular space] => H+ [cytosol] + Mn2+ [cytosol]. manganese transport in via proton symport, encoded by SGG_RS13630.
- Menaquinone 7 [cytosol] => Menaquinone 7 [extracellular space]. Menaquinone 7 secretion, no gene assigned.
- ATP [cytosol] + H2O [cytosol] + Nicotinate [extracellular space] => ADP [cytosol] + H+ [cytosol] + Nicotinate [cytosol] + phosphate [cytosol]. Nicotinic acid transport in via ABC transporter, encoded by 1157433.3.1918.peg.
- H+ [extracellular space] + Sodium [cytosol] <=> H+ [cytosol] + Sodium [extracellular space]. Sodium Proton Antiporter (H:Na Is 1:1), encoded by (SGG_RS09800 or SGG_RS08210) or ((SGG_RS08210 or SGG_RS09800) and unknown gene).
- Ammonium [extracellular space] <=> Ammonium [cytosol]. Transport of Ammonium ion (EC 3.2.1.18), no gene assigned.
- O2 [extracellular space] => O2 [cytosol]. O2 transport in via diffusion, no gene assigned.
- ATP [cytosol] + H2O [cytosol] + Lead [cytosol] => ADP [cytosol] + H+ [cytosol] + Lead [extracellular space] + phosphate [cytosol]. Lead (Pb+2) ABC transporter, encoded by SGG_RS11425 or SGG_RS15960 or SGG_RS16005 or SGG_RS15970 or SGG_RS13305 or SGG_RS09170 or SGG_RS15335 or SGG_RS13275.
- ATP [cytosol] + H2O [cytosol] + phosphate [extracellular space] => ADP [cytosol] + H+ [cytosol] + 2 phosphate [cytosol]. phosphate transport via ABC system (EC 3.6.3.27), encoded by SGG_RS13745 and SGG_RS13740 and (SGG_RS13735 or SGG_RS13730) and (SGG_RS13210 or SGG_RS13750).
- ATP [cytosol] + H2O [cytosol] + (R)-Pantothenate [extracellular space] => ADP [cytosol] + H+ [cytosol] + phosphate [cytosol] + (R)-Pantothenate [cytosol]. Pantothenate transport via ECF transporter, encoded by 1157433.3.1127.peg or 1157433.3.2261.peg.
- ATP [cytosol] + H2O [cytosol] + L-proline [extracellular space] => ADP [cytosol] + H+ [cytosol] + phosphate [cytosol] + L-proline [cytosol]. L-proline transport via ABC system, encoded by SGG_RS09590 or SGG_RS09595.
- ATP [cytosol] + H2O [cytosol] + Putrescine [extracellular space] => ADP [cytosol] + H+ [cytosol] + phosphate [cytosol] + Putrescine [cytosol]. Putrescine-ABC transport (EC 3.6.3.31), encoded by SGG_RS14320 and unknown genes and SGG_RS14315 and unknown gene and SGG_RS14310 and SGG_RS14305.
- ATP [cytosol] + H2O [cytosol] + Ubiquinone-8 [extracellular space] => ADP [cytosol] + H+ [cytosol] + phosphate [cytosol] + Ubiquinone-8 [cytosol]. Ubiquinone-8 uptake via ABC transporter, no gene assigned.
- H+ [extracellular space] + Riboflavin [extracellular space] <=> H+ [cytosol] + Riboflavin [cytosol]. riboflavin transport in via proton symport reversible, encoded by SGG_RS09905.
- ATP [cytosol] + H2O [cytosol] + Riboflavin [extracellular space] => ADP [cytosol] + H+ [cytosol] + phosphate [cytosol] + Riboflavin [cytosol]. Riboflavin Transport (ATP Dependent), encoded by 1157433.3.1374.peg.
- Phosphoenolpyruvate [cytosol] + Salicin [extracellular space] => Pyruvate [cytosol] + Salicin 6-phosphate [cytosol]. salicin transport via PEP:Pyr PTS, encoded by SGG_RS13605 and unknown gene and SGG_RS11285 and SGG_RS13605 and SGG_RS13605.
- Phosphoenolpyruvate [cytosol] + D-glucitol [extracellular space] => Pyruvate [cytosol] + D-Sorbitol 6-phosphate [cytosol]. D sorbitol transport via PEPPyr PTS, encoded by (SGG_RS07930 or SGG_RS12365) and unknown gene and SGG_RS07925 and SGG_RS11285 and SGG_RS07920.
- H+ [extracellular space] + L-serine [extracellular space] <=> H+ [cytosol] + L-serine [cytosol]. L-serine reversible transport via proton symport, encoded by SGG_RS04840 or SGG_RS04105.
- ATP [cytosol] + H2O [cytosol] + Siroheme [extracellular space] => ADP [cytosol] + H+ [cytosol] + phosphate [cytosol] + Siroheme [cytosol]. Siroheme transport via ABC system, no gene assigned.
- H+ [extracellular space] + sulfate [extracellular space] <=> H+ [cytosol] + sulfate [cytosol]. sulfate transport in via proton symport, encoded by SGG_RS10710.
- ATP [cytosol] + H2O [cytosol] + Spermidine [extracellular space] => ADP [cytosol] + H+ [cytosol] + phosphate [cytosol] + Spermidine [cytosol]. spermidine transport via ABC system (EC 3.6.3.31), encoded by unknown genes and SGG_RS14320 and unknown gene and SGG_RS14310 and SGG_RS14305 and SGG_RS14315.
- ATP [cytosol] + H2O [cytosol] + Stachyose [extracellular space] => ADP [cytosol] + H+ [cytosol] + phosphate [cytosol] + Stachyose [cytosol]. stachyose transport via ABC system (import), no gene assigned.
- H+ [extracellular space] + Succinate [extracellular space] <=> H+ [cytosol] + Succinate [cytosol]. succinate transport via proton symport, no gene assigned.
- Phosphoenolpyruvate [cytosol] + Sucrose [extracellular space] => Pyruvate [cytosol] + Sucrose 6-phosphate [cytosol]. sucrose transport via PEP:Pyr PTS (EC 2.7.1.69), encoded by (SGG_RS04690 or SGG_RS14505 or SGG_RS04525) and SGG_RS11285 and (SGG_RS04690 or SGG_RS04525 or SGG_RS14505) and unknown gene.
- ATP [cytosol] + H2O [cytosol] + Thiamin [extracellular space] => ADP [cytosol] + H+ [cytosol] + phosphate [cytosol] + Thiamin [cytosol]. thiamine transport via ABC system, encoded by 1157433.3.1304_25.peg or 1157433.3.1305_23.peg or 1157433.3.1306_24.peg.
- H+ [extracellular space] + L-threonine [extracellular space] <=> H+ [cytosol] + L-threonine [cytosol]. L-threonine reversible transport via proton symport, no gene assigned.
- Phosphoenolpyruvate [cytosol] + Trehalose [extracellular space] => Pyruvate [cytosol] + alpha,alpha-Trehalose 6-phosphate [cytosol]. trehalose transport via PEP:Pyr PTS (EC 2.7.1.69), encoded by SGG_RS04055 and unknown gene and SGG_RS11285 and SGG_RS04055.
- H+ [extracellular space] + L-tryptophan [extracellular space] <=> H+ [cytosol] + L-tryptophan [cytosol]. L-tryptophan reversible transport via proton symport, no gene assigned.
- H+ [extracellular space] + Tyramine [extracellular space] <=> H+ [cytosol] + Tyramine [cytosol]. Tyramine transport in via proton symport reversible, no gene assigned.
- H+ [extracellular space] + L-tyrosine [extracellular space] <=> H+ [cytosol] + L-tyrosine [cytosol]. L-tyrosine reversible transport via proton symport, encoded by 1157433.3.319.peg or 1157433.3.386.peg.
- H+ [extracellular space] + uracil [extracellular space] => H+ [cytosol] + uracil [cytosol]. uracil transport in via proton symport, encoded by SGG_RS08685.
- H+ [extracellular space] + L-valine [extracellular space] <=> H+ [cytosol] + L-valine [cytosol]. L-valine reversible transport via proton symport, encoded by SGG_RS13550 or SGG_RS04095.
- Sodium [extracellular space] + L-valine [extracellular space] => Sodium [cytosol] + L-valine [cytosol]. L-Valine Transport in via Sodium Symport, encoded by 1157433.3.158_27.peg.
- H+ [extracellular space] + Xanthine [extracellular space] => H+ [cytosol] + Xanthine [cytosol]. xanthine transport in via proton symport, encoded by 1157433.3.1272.peg.
- Chloride [extracellular space] <=> Chloride [cytosol]. Major Facilitator(MFS) TCDB:2.A.1.14.6, encoded by SGG_RS13375.
- 7-Aminoclonazepam [extracellular space] <=> 7-Aminoclonazepam [cytosol]. 7-Aminoclonazepam transport, reversible, hypothetical reaction, no gene assigned.
- 7-Amino Nitrozepam [extracellular space] <=> 7-Amino Nitrozepam [cytosol]. 7-Amino Nitrozepam transport, reversible, hypothetical reaction, no gene assigned.
- Chloramphenicol [extracellular space] <=> Chloramphenicol [cytosol]. Chloramphenicol transport, reversible, hypothetical reaction, no gene assigned.
- Clonazepam [extracellular space] <=> Clonazepam [cytosol]. Clonazepam transport, reversible, hypothetical reaction, no gene assigned.
- 1,4-Dihydroxy-2-naphthoate [extracellular space] <=> 1,4-Dihydroxy-2-naphthoate [cytosol]. Transport of 1,4-Dihydroxy-2-naphthoate, hypothetical reaction, no gene assigned.
- Nitrosochloramphenicol [extracellular space] <=> Nitrosochloramphenicol [cytosol]. Nitrosochloramphenicol transport, reversible, hypothetical reaction, no gene assigned.
- Nitrazepam, Benzalin, Neozepam [extracellular space] <=> Nitrazepam, Benzalin, Neozepam [cytosol]. Nitrazepam transport, reversible, hypothetical reaction, no gene assigned.
- ATP [cytosol] + Cu2+ [extracellular space] + H2O [cytosol] => ADP [cytosol] + Cu2+ [cytosol] + H+ [cytosol] + phosphate [cytosol]. Copper transport via ABC system (EC 3.6.3.4), encoded by SGG_RS16005 or SGG_RS15970 or SGG_RS15885 or SGG_RS11425 or SGG_RS15960 or SGG_RS13275 or SGG_RS09170 or SGG_RS15335 or SGG_RS13305.
- ATP [cytosol] + Cu2+ [cytosol] + H2O [cytosol] => ADP [cytosol] + Cu2+ [extracellular space] + H+ [cytosol] + phosphate [cytosol]. Copper export via ATPase (EC 3.6.3, 3.6.3.4), encoded by SGG_RS16005 or SGG_RS15970 or SGG_RS15885 or SGG_RS11425 or SGG_RS15960 or SGG_RS13275 or SGG_RS09170 or SGG_RS15335 or SGG_RS13305.
- ATP [cytosol] + Folate [cytosol] + H2O [cytosol] => ADP [cytosol] + Folate [extracellular space] + H+ [cytosol] + phosphate [cytosol]. Folate Transport by ABCa11, encoded by 1157433.3.1341_25.peg or 1157433.3.1921_25.peg or 1157433.3.94_27.peg or 1157433.3.95_27.peg or 1157433.3.96_26.peg.
- Folate [extracellular space] + H+ [extracellular space] <=> Folate [cytosol] + H+ [cytosol]. Folate Transport via Proton Symport, no gene assigned.
- ATP [cytosol] + H2O [cytosol] + magnesium [extracellular space] => ADP [cytosol] + H+ [cytosol] + magnesium [cytosol] + phosphate [cytosol]. magnesium transport via ABC system (EC 3.6.3.2), no gene assigned.
- magnesium [cytosol] <=> magnesium [extracellular space]. magnesium transport in/out via permease (no H+), encoded by SGG_RS10825.
- ATP [cytosol] + H2O [cytosol] + D-ribose [cytosol] => ADP [cytosol] + H+ [cytosol] + phosphate [cytosol] + D-ribose [extracellular space]. D-ribose transport out via ABC system, encoded by unknown gene and SGG_RS05325 and unknown genes.
- ATP [cytosol] + H2O [cytosol] + D-ribose [extracellular space] => ADP [cytosol] + H+ [cytosol] + phosphate [cytosol] + D-ribose [cytosol]. D-ribose transport via ABC system (EC 3.6.3.17), encoded by unknown genes and SGG_RS05325.

Genes: SGG_RS10140, SGG_RS05770, SGG_RS11285, 1157433.3.1054_58.peg, SGG_RS12650, SGG_RS03865, SGG_RS03875, SGG_RS12640, SGG_RS03860, SGG_RS12645, SGG_RS12625, SGG_RS03880, 1157433.3.160.peg, 1157433.3.320.peg, 1157433.3.2303.peg, SGG_RS13605, SGG_RS06415, SGG_RS06420, SGG_RS06425, SGG_RS12700, SGG_RS09325, SGG_RS09320, SGG_RS09315, SGG_RS12105, SGG_RS12100, 1157433.3.138_16.peg, SGG_RS15960, SGG_RS11425, SGG_RS15970, SGG_RS16005, SGG_RS13305, SGG_RS15335, SGG_RS09170, SGG_RS13275, SGG_RS11190, SGG_RS10125, SGG_RS04775, SGG_RS04755, SGG_RS12225, SGG_RS06390, SGG_RS10075, SGG_RS10955, SGG_RS04770, SGG_RS10950, SGG_RS06380, SGG_RS10945, SGG_RS06370, SGG_RS04765, SGG_RS13795, SGG_RS04310, SGG_RS04305, SGG_RS04295, SGG_RS04300, SGG_RS12475, SGG_RS10825, SGG_RS15885, SGG_RS04105, SGG_RS04840, 1157433.3.319.peg, 1157433.3.386.peg, 1157433.3.387.peg, SGG_RS05325, SGG_RS12085, SGG_RS03930, SGG_RS03915, SGG_RS03925, 1157433.3.1341_25.peg, 1157433.3.1921_25.peg, 1157433.3.94_27.peg, 1157433.3.95_27.peg, 1157433.3.96_26.peg, SGG_RS04015, SGG_RS10495, SGG_RS07435, SGG_RS10490, SGG_RS05170, SGG_RS07290, SGG_RS09000, SGG_RS04615, SGG_RS08150, SGG_RS09590, SGG_RS09595, SGG_RS03970, SGG_RS05025, 1157433.3.160_7.peg, 1157433.3.2303_7.peg, 1157433.3.320_7.peg, 1157433.3.2445_16.peg, 1157433.3.1065.peg, SGG_RS11540, SGG_RS04980, SGG_RS04515, SGG_RS13550, SGG_RS04095, 1157433.3.158_27.peg, SGG_RS12465, SGG_RS14050, SGG_RS11170, 1157433.3.161_28.peg, 1157433.3.162_23_24.peg, SGG_RS16385, SGG_RS16380, SGG_RS08305, SGG_RS12295, SGG_RS08310, SGG_RS08300, SGG_RS12750, SGG_RS10755, SGG_RS12745, SGG_RS10750, SGG_RS12740, SGG_RS10740, SGG_RS10745, SGG_RS12735, SGG_RS14880, SGG_RS14565, SGG_RS14885, SGG_RS14570, 1157433.3.2308_25.peg, 1157433.3.2309_24.peg, 1157433.3.2310_23.peg, 1157433.3.2378_25.peg, 1157433.3.2379_24.peg, 1157433.3.2380_23.peg, 1157433.3.457_23.peg, SGG_RS12415, SGG_RS12440, SGG_RS12445, SGG_RS04920, SGG_RS12425, SGG_RS15175, SGG_RS15170, SGG_RS15180, SGG_RS13630, 1157433.3.1918.peg, SGG_RS09800, SGG_RS08210, SGG_RS13745, SGG_RS13740, SGG_RS13735, SGG_RS13730, SGG_RS13210, SGG_RS13750, 1157433.3.1127.peg, 1157433.3.2261.peg, SGG_RS14320, SGG_RS14315, SGG_RS14310, SGG_RS14305, SGG_RS09905, 1157433.3.1374.peg, SGG_RS07930, SGG_RS12365, SGG_RS07925, SGG_RS07920, SGG_RS10710, SGG_RS04690, SGG_RS14505, SGG_RS04525, 1157433.3.1304_25.peg, 1157433.3.1305_23.peg, 1157433.3.1306_24.peg, SGG_RS04055, SGG_RS08685, 1157433.3.1272.peg, SGG_RS05975, SGG_RS05965, SGG_RS05970, 1157433.3.1372.peg, 1157433.3.2293.peg, 1157433.3.2396.peg, SGG_RS13375